Organism: Homo sapiens
Category: Metabolic

Reactions and transport:
1. NADH + Dihydroxyacetone phosphate + Hydrogen Ion => NAD + Glycerol 3-phosphate; catalysed by Glycerol-3-phosphate dehydrogenase [NAD(+)], cytoplasmic (GPD1)
2. Myristoleoyl-CoA + Glycerol 3-phosphate => Coenzyme A + LPA(14:1(9Z)/0:0); catalysed by Glycerol-3-phosphate acyltransferase 1, mitochondrial (GPAM)
3. Myristoleoyl-CoA + LPA(14:1(9Z)/0:0) => Coenzyme A + PA(14:1(9Z)/14:1(9Z)); catalysed by 1-acyl-sn-glycerol-3-phosphate acyltransferase alpha (AGPAT1)
4. Water + PA(14:1(9Z)/14:1(9Z)) => DG(14:1(9Z)/14:1(9Z)/0:0) + Phosphate; catalysed by Phosphatidate phosphatase LPIN1 (LPIN1)
5. Linoleoyl-CoA + DG(14:1(9Z)/14:1(9Z)/0:0) => Coenzyme A + TG(14:1(9Z)/14:1(9Z)/18:2(9Z,12Z)); catalysed by Diacylglycerol O-acyltransferase 1 (DGAT1)

Linked pathways:
Glycolysis via Dihydroxyacetone phosphate

Proteins:
Glycerol-3-phosphate acyltransferase 1, mitochondrial (GPAM, Q9HCL2); Glycerol-3-phosphate dehydrogenase [NAD(+)], cytoplasmic (GPD1, P21695); 1-acyl-sn-glycerol-3-phosphate acyltransferase alpha (AGPAT1, Q99943); Diacylglycerol O-acyltransferase 1 (DGAT1, O75907); Phosphatidate phosphatase LPIN1 (LPIN1, Q14693)

Metabolites:
Coenzyme A; DG(14:1(9Z)/14:1(9Z)/0:0); Dihydroxyacetone phosphate; Glycerol 3-phosphate; Hydrogen Ion; LPA(14:1(9Z)/0:0); Linoleoyl-CoA; Myristoleoyl-CoA; NAD; NADH; PA(14:1(9Z)/14:1(9Z)); Phosphate; TG(14:1(9Z)/14:1(9Z)/18:2(9Z,12Z)); Water

Description:
A triglyceride (TG, triacylglycerol, TAG, or triacylglyceride) is an ester derived from glycerol and three fatty acids. Triglycerides are the main constituents of body fat in humans and other animals, as well as vegetable fat. They are also present in the blood to enable the bidirectional transference of adipose fat and blood glucose from the liver, and are a major component of human skin oils. (Wikipedia) De novo biosynthesis of triglycerides is also known as the phosphatidic acid pathway, and it is mainly associated with the liver and adipose tissue. All membrane-localized enzymes are coloured dark green in the image. First, dihydroxyacetone phosphate (or glycerone phosphate) from glycolysis is used by the cytosolic enzyme glycerol-3-phosphate dehydrogenase [NAD(+)] to synthesize sn-glycerol 3-phosphate. Second, the mitochondrial outer membrane enzyme glycerol-3-phosphate acyltransferase esterifies an acyl-group to the sn-1 position of sn-glycerol 3-phosphate to form 1-acyl-sn-glycerol 3-phosphate (lysophosphatidic acid or LPA). The next three steps are localized to the endoplasmic reticulum membrane. The enzyme 1-acyl-sn-glycerol-3-phosphate acyltransferase converts LPA into phosphatidic acid (1,2-diacyl-sn-glycerol 3-phosphate) by esterifying an acyl-group to the sn-2 position of the glycerol backbone. Next, magnesium-dependent phosphatidate phosphatase catalyzes the conversion of phosphatidic acid into diacylglycerol. Last, the enzyme diacylglycerol O-acyltransferase synthesizes triacylglycerol from diacylglycerol and a fatty acyl-CoA.

References:
PMID 18238778, PMID 21873652, PMID 16214399, PMID 8944226, PMID 24549054, PMID 7772607, PMID 14702039, PMID 17974005

Pathway: De Novo Triacylglycerol Biosynthesis TG(14:1(9Z)/14:1(9Z)/18:2(9Z,12Z)) (SMP0020787, PW021662)